Path2Models BMID000000141111: Thiamine metabolism
Organism: Zunongwangia profunda (strain DSM 18752 / CCTCC AB 206139 / SM-A87)
13 reactions and 12 genes.
The model assigns no subsystems; reactions are grouped by the KEGG pathway of their KEGG reaction, so a group may be only a fragment of its pathway. Arrows are two-way because the pipeline did not curate directions.

reaction | equation | compartment | EC | gene rule | PMID
ATP:thiamine-diphosphate phosphotransferase | Thiamin triphosphate + ADP <-> ATP + Thiamine diphosphate | intracellular | 2.7.4.15, 2.7.6.2 | ZPR_RS09500 [ZPR_2002] | -
ATP:thiamin-phosphate phosphotransferase | ATP + thiamine(1+) monophosphate(2-) <-> ADP + Thiamine diphosphate | intracellular | 2.7.4.16 | thiL [ZPR_0218] | -
ATP:thiamine diphosphotransferase | H(+) + AMP + Thiamine diphosphate <-> ATP + Thiamine | intracellular | 2.7.6.2 | ZPR_RS09500 [ZPR_2002] | -
Thiamin hydrolase | H2O + Thiamine <-> H(+) + 4-amino-5-hydroxymethyl-2-methylpyrimidine + 5-(2-hydroxyethyl)-4-methylthiazole | intracellular | 3.5.99.2 | tenA [ZPR_1973] | -
R03472 | 4-amino-5-hydroxymethyl-2-methylpyrimidine <-> 5-amino-1-(5-phosphonato-D-ribosyl)imidazol-3-ium | intracellular | - | thiC [ZPR_0137] | -
ATP:4-amino-5-hydroxymethyl-2-methylpyrimidine 5-phosphotransferase | H(+) + ADP + 4-amino-2-methyl-5-phosphonatomethylpyrimidine(2-) <-> ATP + 4-amino-5-hydroxymethyl-2-methylpyrimidine | intracellular | 2.7.1.49 | thiD [ZPR_1974] | -
ATP:4-methyl-5-(2-hydroxyethyl)-thiazole 2-phosphotransferase | H(+) + ADP + 4-methyl-5-(2-phosphonatooxyethyl)thiazole(2-) <-> ATP + 5-(2-hydroxyethyl)-4-methylthiazole | intracellular | 2.7.1.50 | thiM [ZPR_1976] | -
Thiamin diphosphate phosphohydrolase | H2O + Thiamine diphosphate <-> H(+) + thiamine(1+) monophosphate(2-) + phosphate | intracellular | 3.6.1.15 | thiL [ZPR_0218] | -
2-methyl-4-amino-5-hydroxymethylpyrimidine-diphosphate:4-methyl-5-(2-phosphoethyl)-thiazole 2-methyl-4-aminopyridine-5-methenyltransferase | H(+) + 2-Methyl-4-amino-5-hydroxymethylpyrimidine diphosphate + 4-methyl-5-(2-phosphonatooxyethyl)thiazole(2-) <-> diphosphate(3-) + thiamine(1+) monophosphate(2-) | intracellular | 2.5.1.3 | ZPR_RS00680 [ZPR_0138] or ZPR_RS00685 [ZPR_0139] or thiE [ZPR_1975] | -
Thiamin-triphosphate phosphohydrolase | Thiamin triphosphate + H2O <-> H(+) + Thiamine diphosphate + phosphate | intracellular | 3.6.1.28 | ZPR_RS09500 [ZPR_2002] | -
L-cysteine:[ThiI] sulfurtransferase | L-cysteine zwitterion + [Enzyme]-cysteine <-> L-alanine zwitterion + [Enzyme]-S-sulfanylcysteine | intracellular | 2.8.1.7 | ZPR_RS01030 [ZPR_0211] or ZPR_RS08840 [ZPR_1863] | -
ATP:4-amino-2-methyl-5-phosphomethylpyrimidine phosphotransferase | 2-Methyl-4-amino-5-hydroxymethylpyrimidine diphosphate + ADP <-> ATP + 4-amino-2-methyl-5-phosphonatomethylpyrimidine(2-) | intracellular | 2.7.4.7 | thiD [ZPR_1974] | -
1-Deoxy-D-xylulose-5-phosphate pyruvate-lyase (carboxylating) | H(+) + pyruvate + D-glyceraldehyde 3-phosphate <-> CO(2) + 1-deoxy-D-xylulose 5-phosphate(2-) | intracellular | 2.2.1.7 | dxs [ZPR_0412] | -